Terpenoid backbone biosynthesis in Saccharomyces cerevisiae S288C
Subsystem of The Consensus Genome-Scale Metabolic Model of Yeast (hongzhonglu/digital_cell_course), a genome-scale metabolic model of Saccharomyces cerevisiae S288C. It holds 10 reactions and 9 genes.

1. hydroxymethylglutaryl CoA synthase, EC 2.3.3.10
   acetoacetyl-CoA + acetyl-CoA + H2O -> 3-hydroxy-3-methylglutaryl-CoA + CoA + H+  (cytoplasm)
   Genes: ERG13 [YML126C]
   KEGG R01978; MetaNetX MNXR107257
   Note: alternative MetaNetX ID MNXR100660 (PR #220)

2. hydroxymethylglutaryl CoA reductase, EC 1.1.1.34
   3-hydroxy-3-methylglutaryl-CoA + 2 H+ + 2 NADPH -> (R)-mevalonate + CoA + 2 NADP(+)  (cytoplasm)
   Genes: HMG2 [YLR450W] or HMG1 [YML075C]
   KEGG R02082; MetaNetX MNXR107304
   Note: alternative MetaNetX ID MNXR100659 (PR #220)

3. mevalonate kinase (atp), EC 2.7.1.36
   (R)-mevalonate + ATP -> (R)-5-phosphomevalonic acid + ADP + H+  (cytoplasm)
   Genes: ERG12 [YMR208W]
   KEGG R02245; MetaNetX MNXR101495

4. phosphomevalonate kinase, EC 2.7.4.2
   (R)-5-phosphomevalonic acid + ATP -> (R)-5-diphosphomevalonic acid + ADP  (cytoplasm)
   Genes: ERG8 [YMR220W]
   KEGG R03245; MetaNetX MNXR103043

5. mevalonate pyrophoshate decarboxylase, EC 4.1.1.33
   (R)-5-diphosphomevalonic acid + ATP -> ADP + CO2 + isopentenyl diphosphate + phosphate  (cytoplasm)
   Genes: MVD1 [YNR043W]
   KEGG R01121; MetaNetX MNXR97776

6. dimethylallyltranstransferase, EC 2.5.1.1, 2.5.1.10
   isopentenyl diphosphate + prenyl diphosphate(3-) -> diphosphate + geranyl diphosphate  (cytoplasm)
   Genes: ERG20 [YJL167W]
   KEGG R01658; MetaNetX MNXR97512

7. geranyltranstransferase, EC 2.5.1.1, 2.5.1.10
   geranyl diphosphate + isopentenyl diphosphate -> farnesyl diphosphate + diphosphate  (cytoplasm)
   Genes: ERG20 [YJL167W]
   KEGG R02003; MetaNetX MNXR99634

8. isopentenyl-diphosphate D-isomerase, EC 5.3.3.2
   isopentenyl diphosphate <-> prenyl diphosphate(3-)  (cytoplasm)
   Genes: IDI1 [YPL117C]
   KEGG R01123; MetaNetX MNXR100796

9. hydroxymethylglutaryl CoA synthase, EC 2.3.3.10
   acetoacetyl-CoA + acetyl-CoA + H2O -> 3-hydroxy-3-methylglutaryl-CoA + CoA + H+  (mitochondrion)
   Genes: ERG13 [YML126C]
   KEGG R01978; MetaNetX MNXR107257

10. S-Adenosyl-L-methionine:protein-C-terminal-S-farnesyl-L-cysteine O-methyltransferase, EC 2.1.1.100
   S-adenosyl-L-methionine + Protein C-terminal S-farnesyl-L-cysteine <-> S-adenosyl-L-homocysteine + Protein C-terminal S-farnesyl-L-cysteine methyl ester  (cytoplasm)
   Genes: STE14 [YDR410C]
   KEGG R04496; MetaNetX MNXR108926
   Note: added after new annotation (PR #142)

Genes: ERG20, HMG2, HMG1, ERG13, IDI1, ERG12, MVD1, ERG8, STE14